Mycolic acid biosynthesis - Bifidobacterium longum subsp. longum BBMN68
KEGG pathway blb00074
Organism: Bifidobacterium longum subsp. longum BBMN68 (Prokaryotes > Bacteria > Actinomycetota > Bifidobacterium)
Derived from the reference map by orthology, which does not show that the pathway is active here.
Class: Metabolism > Lipid metabolism

Mycolic acids are alpha-alkyl, beta-hydroxy long-chain fatty acids, which are essential components of the cell walls of mycobacteria and related bacteria such as Nocardia and Rhodococcus. The structures of mycolic acids are composed of a meromycolic chain and an alpha-branch. Functional groups and carbon chain lengths vary depending on the genus, species and strain levels of bacteria. Corynebacteria also synthesize mycolic acids, called corynomycolic acids, which are shorter and less modified than mycobacterial mycolic acids. In mycobacteria, the biosynthetic pathway starts with de novo synthesis and elongation of fatty acids by FAS I and FAS II, respectively. FAS II products undergo further elongation, desaturation and modification to produce meromycolic acids, while carboxylation of very-long-chain acyl-CoA further elongated by FAS I yields carboxyacyl-CoA (alpha-branch). Mycolic beta-ketoester formed by condensation of the activated meromycolic chain and the carboxylated acyl chain, upon reduction, leads to the mature mycolate, TMM (trehalose monomycolate). Mycolyltransferase (Ag85) then catalyzes the transfer of a mycolate from TMM to the cell wall arabinogalactan and to other TMMs to form mAGP and TDM (trehalose dimycolate), respectively.

Reactions:
- Acetyl-CoA => Malonyl-CoA. ATP + Acetyl-CoA + HCO3- <=> ADP + Orthophosphate + Malonyl-CoA (R00742, EC 6.4.1.2). Catalysed by acetyl-CoA/propionyl-CoA/long-chain acyl-CoA carboxylase, biotin carboxylase, biotin carboxyl carrier protein: BBMN68_1556, BBMN68_891.
- Malonyl-CoA + Acyl-carrier protein => Malonyl-[acyl-carrier protein]. Malonyl-CoA + Acyl-carrier protein <=> CoA + Malonyl-[acyl-carrier protein] (R01626, EC 2.3.1.-). Catalysed by fatty acid synthase, bacteria type: fabD (BBMN68_1558).
- Very-long-chain acyl-CoA => Very-long-chain alpha-carboxyacyl-CoA. ATP + Very-long-chain acyl-CoA + HCO3- <=> ADP + Orthophosphate + Very-long-chain alpha-carboxyacyl-CoA (R13256, EC 6.4.1.-). Catalysed by acetyl-CoA/propionyl-CoA/long-chain acyl-CoA carboxylase, biotin carboxylase, biotin carboxyl carrier protein: BBMN68_1556, BBMN68_891.
